Pathway: Ubiquinone and other terpenoid-quinone biosynthesis - Microbacterium sp. BH-3-3-3
KEGG pathway mih00130
Organism: Microbacterium sp. BH-3-3-3 (Prokaryotes > Bacteria > Actinomycetota > Microbacterium)
Genes are placed on KEGG's reference pathway by orthology. The organism may not use every step.
Class: Metabolism > Metabolism of cofactors and vitamins

Ubiquinone (UQ), also called coenzyme Q, and plastoquinone (PQ) are electron carriers in oxidative phosphorylation and photosynthesis, respectively. The quinoid nucleus of ubiquinone is derived from the shikimate pathway; 4-hydroxybenzoate is directly formed from chorismate in bacteria, while it can be formed from either chorismate or tyrosine in yeast. The following biosynthesis of terpenoid moiety involves reactions of prenylation, decarboxylation, and three hydroxylations alternating with three methylations. The order of these reactions are somewhat different between bacteria and yeast. Phylloquinone (vitamin K1), menaquinone (vitamin K2), and tocopherol (vitamin E) are fat-soluble vitamins. Phylloquinone is a compound present in all photosynthetic plants serving as a cofactor for photosystem I-mediated electron transport. Menaquinone is an obligatory component of the electron-transfer pathway in bacteria.

## Menaquinone biosynthesis, chorismate (+ polyprenyl-PP) => menaquinol (module M00116, partly present)
Step 1: Chorismate <=> Isochorismate (R01717, EC 5.4.4.2). Catalysed by menaquinone-specific isochorismate synthase: BJP65_12480.
Step 2: Isochorismate => 2-Succinyl-5-enolpyruvyl-6-hydroxy-3-cyclohexene-1-carboxylate. Isochorismate + 2-Oxoglutarate <=> 2-Succinyl-5-enolpyruvyl-6-hydroxy-3-cyclohexene-1-carboxylate + CO2 (R08165, EC 2.2.1.9). Catalysed by 2-succinyl-5-enolpyruvyl-6-hydroxy-3-cyclohexene-1-carboxylate synthase: BJP65_12470.
Step 3: 2-Succinyl-5-enolpyruvyl-6-hydroxy-3-cyclohexene-1-carboxylate => (1R,6R)-6-Hydroxy-2-succinylcyclohexa-2,4-diene-1-carboxylate. Reaction R08166. No gene is listed for this step.
Step 4: (1R,6R)-6-Hydroxy-2-succinylcyclohexa-2,4-diene-1-carboxylate => 2-Succinylbenzoate. 2-Succinylbenzoate + H2O <=> (1R,6R)-6-Hydroxy-2-succinylcyclohexa-2,4-diene-1-carboxylate (R04031, EC 4.2.1.113). Catalysed by o-succinylbenzoate synthase: BJP65_10205, BJP65_12435.
Step 5: 2-Succinylbenzoate => 2-Succinylbenzoyl-CoA. ATP + 2-Succinylbenzoate + CoA <=> AMP + Diphosphate + 2-Succinylbenzoyl-CoA (R04030, EC 6.2.1.26). Catalysed by o-succinylbenzoate---CoA ligase: BJP65_12450.
Step 6: 2-Succinylbenzoyl-CoA <=> 1,4-Dihydroxy-2-naphthoyl-CoA. 2-Succinylbenzoyl-CoA <=> 1,4-Dihydroxy-2-naphthoyl-CoA + H2O (R07263, EC 4.1.3.36). Catalysed by naphthoate synthase: BJP65_12445.
Step 7: 1,4-Dihydroxy-2-naphthoyl-CoA => 1,4-Dihydroxy-2-naphthoate. Reaction R07262. No gene is listed for this step.
Step 8: 1,4-Dihydroxy-2-naphthoate + all-trans-Polyprenyl diphosphate => Demethylmenaquinol. all-trans-Polyprenyl diphosphate + 1,4-Dihydroxy-2-naphthoate <=> Demethylmenaquinol + Diphosphate + CO2 (R10757, EC 2.5.1.74). Catalysed by 1,4-dihydroxy-2-naphthoate polyprenyltransferase: BJP65_12455.
Step 9: Demethylmenaquinol => Menaquinol. Demethylmenaquinol + S-Adenosyl-L-methionine <=> Menaquinol + S-Adenosyl-L-homocysteine (R09736, EC 2.1.1.163). Catalysed by demethylmenaquinone methyltransferase / 2-methoxy-6-polyprenyl-1,4-benzoquinol methylase: BJP65_12490.

## Further reactions
- 2-Methoxy-6-all-trans-polyprenyl-1,4-benzoquinol => 5-Methoxy-2-methyl-3-(all-trans-polyprenyl)benzene-1,4-diol. S-Adenosyl-L-methionine + 2-Methoxy-6-all-trans-polyprenyl-1,4-benzoquinol <=> S-Adenosyl-L-homocysteine + 5-Methoxy-2-methyl-3-(all-trans-polyprenyl)benzene-1,4-diol (R09737, EC 2.1.1.201). Catalysed by demethylmenaquinone methyltransferase / 2-methoxy-6-polyprenyl-1,4-benzoquinol methylase: BJP65_12490.
- 6-Amino-6-deoxyfutalosine => Futalosine. 6-Amino-6-deoxyfutalosine + H2O <=> Futalosine + Ammonia (R10695, EC 3.5.4.40). Catalysed by aminodeoxyfutalosine deaminase: BJP65_09165.
- Phylloquinone => Phylloquinol. Phylloquinone + NADH + H+ <=> Phylloquinol + NAD+ (R03816, EC 1.6.5.2). Catalysed by NAD(P)H dehydrogenase (quinone): BJP65_03825; NAD(P)H dehydrogenase (quinone): BJP65_02520, BJP65_12750.
- Menaquinone => Menaquinol. Menaquinone + H+ + NADH <=> Menaquinol + NAD+ (R02964, EC 1.6.5.2). Catalysed by NAD(P)H dehydrogenase (quinone): BJP65_03825; NAD(P)H dehydrogenase (quinone): BJP65_02520, BJP65_12750.
- 2-Polyprenyl-6-methoxy-1,4-benzoquinone + S-Adenosyl-L-methionine <=> 2-Polyprenyl-3-methyl-6-methoxy-1,4-benzoquinone + S-Adenosyl-L-homocysteine (R08774). Catalysed by demethylmenaquinone methyltransferase / 2-methoxy-6-polyprenyl-1,4-benzoquinol methylase: BJP65_12490.
